Exopolysaccharide biosynthesis - Beijerinckiaceae bacterium MG08
KEGG pathway bbai00543
Organism: Beijerinckiaceae bacterium MG08 (Prokaryotes > Bacteria > Alphaproteobacteria > unclassified Beijerinckiaceae)
Projected from a reference pathway through KEGG orthologs, so not all of it need apply to this organism.
Only part of this genome's gene assignments is listed here.
Class: Metabolism > Glycan biosynthesis and metabolism

[Genes]
* cysE (CU048_01640): serine O-acetyltransferase [K00640; EC 2.3.1.30]
* cysE (CU048_11990): serine O-acetyltransferase [K00640; EC 2.3.1.30]
* cysE (CU048_12610): serine O-acetyltransferase [K00640; EC 2.3.1.30]
* CU048_01295: membrane-bound O-acyltransferase family protein [K19294]
